Pathway: Ribosome biogenesis in eukaryotes - Mannheimia haemolytica USDA-ARS-USMARC-185
KEGG pathway mht03008
Organism: Mannheimia haemolytica USDA-ARS-USMARC-185 (Prokaryotes > Bacteria > other Gammaproteobacteria > Mannheimia)
Genes are placed on KEGG's reference pathway by orthology. The organism may not use every step.
Only part of this genome's gene assignments is listed here.
Class: Genetic Information Processing > Translation

[Genes]
  D648_15650: ribonuclease III [K03685; EC 3.1.26.3]
  D648_17690: oligoribonuclease [K13288; EC 3.1.-.-]
